One subsystem of GCF_001423925 (apachecolab/GEM-Generation-Pipeline), a genome-scale metabolic model of an organism or community that the file does not name: 17 reactions and 11 genes.
The model file names no subsystems; reactions are grouped by the subsystem or pathway that their identifiers have in BiGG, VMH, KEGG or MetaCyc, so a group may be only a fragment of its pathway.

reaction | equation | compartment | EC | gene rule | PMID
Adenylate kinase (Inorganic triphosphate) | AMP + Inorganic triphosphate <-> ADP + Diphosphate | cytosol | 2.7.4.3 | WP_023466643.1 | -
Adenylate kinase (Inorganic triphosphate) | AMP + Inorganic triphosphate <-> ADP + Diphosphate | cytosol | - | WP_023466643.1 | -
ADPribose diphosphatase | ADPribose + H2O -> AMP + Alpha-D-Ribose 5-phosphate + 2 H+ | cytosol | - | WP_023467674.1 | -
Aspartate carbamoyltransferase | L-Aspartate + Carbamoyl phosphate -> N-Carbamoyl-L-aspartate + H+ + Phosphate | cytosol | - | WP_023468788.1 | -
CTP synthase  NH3 | ATP + Ammonium + UTP -> ADP + CTP + 2 H+ + Phosphate | cytosol | 6.3.4.2 | WP_023469561.1 | -
Deoxyadenosine kinase | ATP + Deoxyadenosine -> ADP + DAMP + H+ | cytosol | - | WP_023469877.1 | -
ATP deoxyguanosine 5'-phosphotransferase | ATP + Deoxyguanosine -> ADP + DGMP + H+ | cytosol | - | WP_023469877.1 | -
Dihydoorotic acid dehydrogenase NAD | (S)-Dihydroorotate + NAD+ -> H+ + NADH + Orotate | cytosol | - | WP_023468783.1 | -
Glutamyl-tRNA synthetase | ATP + L-Glutamate + TRNA (Glu) -> AMP + L-Glutamyl-tRNA(Glu) + Diphosphate | cytosol | - | WP_023466595.1 | -
5-Methylcytosine aminohydrolase | 5-Methylcytosine + H2O + H+ -> Ammonium + Thymine | cytosol | 3.5.4.1 | WP_023469879.1 | -
NAD kinase dTTP | DTTP + NAD+ <-> DTDP + NADP+ + H+ | cytosol | - | WP_023468882.1 | -
Pyrimidine-nucleoside phosphorylase (cytosine) | Cytidine + Phosphate <-> Cytosine + Alpha-D-Ribose 1-phosphate | cytosol | - | WP_055967087.1 | -
Pyrimidine-nucleoside phosphorylase (uracil) | Phosphate + Uridine -> Alpha-D-Ribose 1-phosphate + Uracil | cytosol | - | WP_055967087.1 | -
Deoxyuridine phosphorylase | Deoxyuridine + Phosphate <-> 2-Deoxy-D-ribose 1-phosphate + Uracil | cytosol | - | WP_055967087.1 | -
Thymidine kinase (ATP:thymidine) | ATP + Thymidine -> ADP + DTMP + H+ | cytosol | - | WP_035395950.1 | -
Deoxyuridine kinase (ATP:Deoxyuridine) | ATP + Deoxyuridine -> ADP + DUMP + H+ | cytosol | - | WP_035395950.1 | -
5'-nucleotidase (dUMP) | DUMP + H2O -> Deoxyuridine + Phosphate | cytosol | - | WP_035395950.1 | -

Subsystem: Nucleotide Metabolism